Galactose metabolism in Enterococcus faecalis B1874
Subsystem of AGORA2 Enterococcus faecalis B1874, a genome-scale metabolic model of Enterococcus faecalis B1874, version 2.01. It holds 8 reactions and 13 genes.

1. galactose-6-phosphate isomerase (GAL6PI), EC 5.3.1.26
   6-Phospho-D-galactose <-> D-Tagatose 6-phosphate  (cytosol)
   Genes: S9O_RS13035 or S9O_RS13030

2. b-galactosidase (LACZ), EC 3.2.1.23
   H2O + Lactose -> D-Galactose + D-glucose  (cytosol)
   Genes: S9O_RS12895

3. Galactokinase (GALK), EC 2.7.1.6
   ATP + D-Galactose -> ADP + D-galactopyranose 1-phosphate + H+  (cytosol)
   Genes: S9O_RS09365

4. Galactose-1-Phosphate Uridylyltransferase (GALT), EC 2.7.7.10, 2.7.7.64
   D-galactopyranose 1-phosphate + H+ + UTP <-> Diphosphate + UDP-D-galactose(2-)  (cytosol)
   Genes: S9O_RS17105 or S9O_RS09375

5. UDPglucose 4-Epimerase (UDPG4E), EC 5.1.3.2
   UDPglucose <-> UDP-D-galactose(2-)  (cytosol)
   Genes: S9O_RS09370 or S9O_RS14640 or S9O_RS07275 or S9O_RS17110

6. UDPglucose-Hexose-1-Phosphate Uridylyltransferase (UGLT), EC 2.7.7.12
   D-galactopyranose 1-phosphate + UDPglucose <-> D-Glucose 1-phosphate + UDP-D-galactose(2-)  (cytosol)

7. UTP-Glucose-1-Phosphate Uridylyltransferase (GALU), EC 2.7.7.9
   D-Glucose 1-phosphate + H+ + UTP <-> Diphosphate + UDPglucose  (cytosol)
   Genes: S9O_RS12620

8. Tagatose-bisphosphate aldolase (TGBPA), EC 4.1.2.40
   D-Tagatose 1,6-biphosphate <-> Dihydroxyacetone phosphate + Glyceraldehyde 3-phosphate  (cytosol)
   Genes: S9O_RS12905 or S9O_RS07525